AGORA2 Enterococcus faecium VRE 108: Tyrosine metabolism
Organism: Enterococcus faecium VRE 108
5 reactions and 8 genes.

- L-dopa + H+ → CO2 + Dopamine in the cytosol. 3-Hydroxy-L-Tyrosine Carboxy-Lyase (EC 4.1.1.28), encoded by 1157472.3.297.peg or 1157472.3.364.peg. MetaNetX MNXR94896.
- NAD+ + Prephenate → 3-(4-hydroxyphenyl)pyruvate + CO2 + NADH in the cytosol. prephenate dehydrogenase (EC 1.3.1.12), encoded by 1157472.3.1623_15.peg. MetaNetX MNXR4402.
- 2-Oxoglutarate + L-tyrosine ⇌ 3-(4-hydroxyphenyl)pyruvate + L-glutamate in the cytosol. Tyrosine Transaminase (EC 2.6.1.1, 2.6.1.5, 2.6.1.57, 2.6.1.9), encoded by 1157472.3.1252_21.peg or 1157472.3.1407_21.peg or 1157472.3.514_21.peg or 1157472.3.788_21.peg. KEGG R00734; MetaNetX MNXR105000.
- NADP+ + Prephenate → 3-(4-hydroxyphenyl)pyruvate + CO2 + NADPH in the cytosol. PrephenateNADP+ oxidoreductase(decarboxylating) (EC 1.3.1.13), encoded by SM5_RS09400. MetaNetX MNXR4403.
- H+ + L-tyrosine → CO2 + Tyramine in the cytosol. L-Tyrosine Carboxy-Lyase (EC 4.1.1.25, 4.1.1.28), encoded by 1157472.3.297.peg or 1157472.3.364.peg. KEGG R00736; MetaNetX MNXR104990.

Genes: 1157472.3.297.peg, 1157472.3.364.peg, 1157472.3.1623_15.peg, SM5_RS09400, 1157472.3.1252_21.peg, 1157472.3.1407_21.peg, 1157472.3.514_21.peg, 1157472.3.788_21.peg